EMBL GEMs Mycobacterium diernhoferi Bard: Transport, Outer Membrane
Organism: Mycobacterium diernhoferi Bard
12 reactions and 2 genes.
The model file names no subsystems; reactions are grouped by the subsystem or pathway that their identifiers have in BiGG, VMH, KEGG or MetaCyc, so a group may be only a fragment of its pathway.

- 3-Methylbutanoic acid [extracellular space] <-> 3-Methylbutanoic acid [periplasm]. 3-methylbutanoic acid transport via diffusion (extracellular to periplasm), encoded by WP_083603729.1.
- 3-Oxoadipate [extracellular space] <-> 3-Oxoadipate [periplasm]. 3OXOADPt LPAREN ex RPAREN, no gene assigned.
- Arsenate [extracellular space] <-> Arsenate [periplasm]. Arsenate transporter (extracellular to periplasm), encoded by WP_083603729.1.
- Guanine [extracellular space] <-> Guanine [periplasm]. Guanine transport via diffusion (extracellular to periplasm), encoded by WP_083603729.1.
- Hexadecenoate (n-C16:1) [extracellular space] -> Hexadecenoate (n-C16:1) [periplasm]. Hexadecenoate transport via facilitated irreversible diffusion (extracellular to periplasm), no gene assigned.
- 4-Hydroxyphenylacetate [extracellular space] <-> 4-Hydroxyphenylacetate [periplasm]. 4-hydroxyphenylacetate transport via diffusion (extracellular to periplasm), encoded by WP_073853514.1.
- Isobutyrate [extracellular space] <-> Isobutyrate [periplasm]. Isobutyrate transport via diffusion (extracellular to periplasm), encoded by WP_083603729.1.
- Octadecanoate (n-C18:0) [extracellular space] -> Octadecanoate (n-C18:0) [periplasm]. Octadecanoate transport via facilitated irreversible diffusion (extracellular to periplasm), no gene assigned.
- Octadecenoate (n-C18:1) [extracellular space] -> Octadecenoate (n-C18:1) [periplasm]. Octadecenoate (n-C18:1) transport via facilitated irreversible diffusion (extracellular to periplasm), no gene assigned.
- Oxalate [extracellular space] <-> Oxalate [periplasm]. Oxalate:Formate antiporter (extracellular to periplasm), encoded by WP_083603729.1.
- Protoheme [periplasm] -> Protoheme [extracellular space]. Protoheme transport irreversible out via diffusion (periplasm to extracellular), no gene assigned.
- Toluene [extracellular space] <-> Toluene [periplasm]. Toluene  outer membrane porin transport, encoded by WP_083603729.1.

Genes: WP_083603729.1, WP_073853514.1